oleate biosynthesis I (plants) in Chlamydomonas reinhardtii
Subsystem of Chlamydomonas_reinhardtii_SEED_model (dengxiao01/model_contorl), a genome-scale metabolic model of Chlamydomonas reinhardtii. It holds 5 reactions and 6 genes.
The model file names no subsystems; reactions are grouped by the subsystem or pathway that their identifiers have in BiGG, VMH, KEGG or MetaCyc, so a group may be only a fragment of its pathway.

reaction | equation | compartment | EC | gene rule | PMID
rxn12282_r0: acyl coa transferase (c18:1(c9)) | ATP + CoA + Oleate => PPi + AMP + H+ + cis-octadec-9-enoyl-coa | endoplasmic_Reticulum_0 | 6.2.1.3 | Cre03.g182050.t1.2 or Cre13.g566650.t1.2 or Cre12.g507400.t1.2 | -
rxn12282_x0: acyl coa transferase (c18:1(c9)) | ATP + CoA + Oleate => PPi + AMP + H+ + cis-octadec-9-enoyl-coa | peroxisome_0 | 6.2.1.3 | Cre03.g182050.t1.2 or Cre13.g566650.t1.2 or Cre12.g507400.t1.2 | -
rxn24508_d0: RXN-7903 | O2 + Stearoyl-[acyl-carrier protein] + Reduced-ferredoxins <=> 2 H2O + O-(S-(9Z)-octadecenoylpantetheine-4'-phosphoryl)-L-serine residue + Oxidized-ferredoxins | stroma_0 | 1.14.19.2 | Cre17.g701700.t1.2 or Cre14.g630883.t1.1 | -
rxn17803_d0: oleoyl acyl carrier protein hydrolase d0 | H2O + H+ + O-(S-(9Z)-octadecenoylpantetheine-4'-phosphoryl)-L-serine residue <=> Oleate + ACP | stroma_0 | 3.1.2.14 | Cre06.g256750.t1.2 | -
rxn12282_d0: acyl coa transferase (c18:1(c9)) | ATP + CoA + Oleate => PPi + AMP + H+ + cis-octadec-9-enoyl-coa | stroma_0 | 6.2.1.3 | Cre03.g182050.t1.2 or Cre13.g566650.t1.2 or Cre12.g507400.t1.2 | -

Genes: Cre03.g182050.t1.2, Cre13.g566650.t1.2, Cre12.g507400.t1.2, Cre06.g256750.t1.2, Cre17.g701700.t1.2, Cre14.g630883.t1.1